One subsystem of nies144 (asaldivar93/haematococcus_lacustris), a genome-scale metabolic model of an organism or community that the file does not name: 19 reactions and 6 genes.

reaction | equation | compartment | EC | gene rule | PMID
isochorismate synthase | chorismate ⇌ Isochorismate | chloroplast | 5.4.4.2 | GFH10323.1 | -
2-Succinyl-5-enolpyruvyl-6-hydroxy-3-cyclohexene-1-carboxylate synthase | 2-Oxoglutarate + H+ + Isochorismate → CO2 + 2-Succinyl-5-enolpyruvyl-6-hydroxy-3-cyclohexene-1-carboxylate | chloroplast | 2.2.1.9 | GFH10323.1 | -
2-succinyl-6-hydroxy-2,4-cyclohexadiene-1-carboxylate synthase | 2-Succinyl-5-enolpyruvyl-6-hydroxy-3-cyclohexene-1-carboxylate → Pyruvate + (1R,6R)-2-Succinyl-6-hydroxy-2,4-cyclohexadiene-1-carboxylate | chloroplast | - | GFH10323.1 | -
O-succinylbenzoate-CoA synthase | (1R,6R)-2-Succinyl-6-hydroxy-2,4-cyclohexadiene-1-carboxylate → H2O + o-Succinylbenzoate | chloroplast | 4.2.1.113 | GFH10323.1 | -
O-succinylbenzoate-CoA ligase | ATP + CoA + o-Succinylbenzoate → AMP + H+ + Diphosphate + O-Succinylbenzoyl-CoA | chloroplast | - | GFH06481.1 | -
naphthoate synthase | O-Succinylbenzoyl-CoA → CoA + 1,4-Dihydroxy-2-naphthoate | chloroplast | 4.1.3.36 | GFH06614.1 | -
homogentisate solanesyltransferase | Homogentisate + all-trans-Nonaprenyl diphosphate → CO2 + Diphosphate + 2-Methyl-6-solanyl-1,4-benzoquinol | chloroplast | - | GFH15485.1 | -
MSBQ methyltransferase | S-Adenosyl-L-methionine + 2-Methyl-6-solanyl-1,4-benzoquinol → S-Adenosyl-L-homocysteine + H+ + Plastoquinol-9 | chloroplast | - | GFH12581.1 or GFH29323.1 | -
homogentisate geranylgeranyltransferase | Geranylgeranyl diphosphate + Homogentisate → CO2 + Diphosphate + 6-Geranylgeranyl-2-methylbenzene-1,4-diol | chloroplast | - | GFH15485.1 | -
6-geranylgeranyl-2-methylbenzene-1,4-diol methyltransferase | S-Adenosyl-L-methionine + 6-Geranylgeranyl-2-methylbenzene-1,4-diol → S-Adenosyl-L-homocysteine + H+ + 6-Geranylgeranyl-2,3-dimethylbenzene-1,4-diol | chloroplast | - | GFH12581.1 or GFH29323.1 | -
tocotrienol methyltransferase (gamma) | S-Adenosyl-L-methionine + gamma-Tocotrienol → S-Adenosyl-L-homocysteine + H+ + alpha-Tocotrienol | chloroplast | - | GFH12581.1 or GFH29323.1 | -
tocotrienol methyltransferase (delta) | S-Adenosyl-L-methionine + delta-Tocotrienol → S-Adenosyl-L-homocysteine + H+ + beta-Tocotrienol | chloroplast | - | GFH12581.1 or GFH29323.1 | -
hydroxybenzoate octaprenyltransferase | all-trans-Octaprenyl diphosphate + 4-Hydroxybenzoate → H+ + Diphosphate + 3-Octaprenyl-4-hydroxybenzoate | chloroplast | 2.5.1.39 | - | -
octaprenyldihydroxybenzoate synthesis | O2 + 2 3-Octaprenyl-4-hydroxybenzoate → 2 3-Octaprenyl-4,5-dihydroxybenzoate | chloroplast | - | - | -
octaprenyldihydroxybenzoate methyltransferase | S-Adenosyl-L-methionine + 3-Octaprenyl-4,5-dihydroxybenzoate → S-Adenosyl-L-homocysteine + H+ + 3-Octaprenyl-4-hydroxy-5-methoxybenzoate | chloroplast | - | - | -
octaprenylhydroxymethoxybenzoate carboxy-lyase | H+ + 3-Octaprenyl-4-hydroxy-5-methoxybenzoate → CO2 + 2-Octaprenyl-6-methoxyphenol | chloroplast | - | - | -
2-octaprenyl-6-methoxy-benzoquinol methylase | S-Adenosyl-L-methionine + 2-Octaprenyl-6-methoxy-1,4-benzoquinol → S-Adenosyl-L-homocysteine + H+ + 2-Octaprenyl-3-methyl-6-methoxy- 1,4-benzoquinol | chloroplast | 2.1.1.201 | - | -
2-octaprenyl-3-methyl-6-methoxy-1,4-benzoquinol hydroxylase | H+ + NADPH + O2 + 2-Octaprenyl-3-methyl-6-methoxy- 1,4-benzoquinol → H2O + NADP+ + 2-Octaprenyl-3-methyl-5-hydroxy-6-methoxy-1,4-benzoquinol | chloroplast | - | - | -
3-dimethylubiquinonol 3-methyltransferase | S-Adenosyl-L-methionine + 2-Octaprenyl-3-methyl-5-hydroxy-6-methoxy-1,4-benzoquinol → S-Adenosyl-L-homocysteine + H+ + Ubiquinol-8 | chloroplast | 2.1.1.64 | - | -

Subsystem: G_Ubiquinone and other terpenoid-quinone biosynthesis